Glutathione metabolism in Saccharomyces cerevisiae S288C
Subsystem of Saccharomyces cerevisiae S288c (tkn-tub/bioelectrodynamics), a genome-scale metabolic model of Saccharomyces cerevisiae S288C. It holds 4 reactions.
The model file names no subsystems; reactions are grouped by the subsystem or pathway that their identifiers have in BiGG, VMH, KEGG or MetaCyc, so a group may be only a fragment of its pathway.

reaction | equation | compartment | EC | gene rule | PMID
AUXOSGTHP: glutathione peridoxase | 2 Reduced glutathione + Hydrogen peroxide <-> Oxidized glutathione + 2 H2O | AUXOS | - | - | -
PROTSGTHP: glutathione peridoxase | 2 Reduced glutathione + Hydrogen peroxide <-> Oxidized glutathione + 2 H2O | PROTS | - | - | -
AUXOSGTHPm: glutathione peroxidase mitochondria | 2 Reduced glutathione + Hydrogen peroxide <-> Oxidized glutathione + 2 H2O | AUXOS | - | - | -
PROTSGTHPm: glutathione peroxidase mitochondria | 2 Reduced glutathione + Hydrogen peroxide <-> Oxidized glutathione + 2 H2O | PROTS | - | - | -